Benzoate degradation - Stenotrophomonas sp. P2112
KEGG pathway stez00362
Organism: Stenotrophomonas sp. P2112 (Prokaryotes > Bacteria > other Gammaproteobacteria > Stenotrophomonas)
Derived from the reference map by orthology, which does not show that the pathway is active here.
Only part of this genome's gene assignments is listed here.
Class: Metabolism > Xenobiotics biodegradation and metabolism

Reactions:
  3-Oxoadipyl-CoA => Succinyl-CoA + Acetyl-CoA. Succinyl-CoA + Acetyl-CoA <=> CoA + 3-Oxoadipyl-CoA (R00829, EC 2.3.1.16). Catalysed by acetyl-CoA acyltransferase: ACEPA4_08500.
  3-Oxopimeloyl-CoA => Glutaryl-CoA. 3-Oxopimeloyl-CoA + CoA <=> Glutaryl-CoA + Acetyl-CoA (R05586, EC 2.3.1.16). Catalysed by acetyl-CoA acyltransferase: ACEPA4_08500.
  Glutaryl-CoA => Crotonoyl-CoA. Glutaryl-CoA + Electron-transferring flavoprotein <=> Crotonoyl-CoA + Reduced electron-transferring flavoprotein + CO2 (R02488, EC 1.3.8.6). Catalysed by glutaryl-CoA dehydrogenase: ACEPA4_00725.
  Acetoacetyl-CoA => Acetyl-CoA. 2 Acetyl-CoA <=> CoA + Acetoacetyl-CoA (R00238, EC 2.3.1.16). Catalysed by acetyl-CoA acyltransferase: ACEPA4_08500.
